Terpenoid backbone biosynthesis in an organism or community that the file does not name
Subsystem of SRR9220721.asm1 (Gibbons-Lab/2021_microbiome_course_data), a genome-scale metabolic model of an organism or community that the file does not name. It holds 6 reactions and 4 genes.
The model file names no subsystems; reactions are grouped by the subsystem or pathway that their identifiers have in BiGG, VMH, KEGG or MetaCyc, so a group may be only a fragment of its pathway.

1. MECDPDH4E
   2-C-methyl-D-erythritol 2,4-cyclodiphosphate + Reduced ferredoxin + H+ ⇌ Oxidized ferredoxin + 1-hydroxy-2-methyl-2-(E)-butenyl 4-diphosphate + H2O  (cytosol)
   Genes: k141_2_67

2. 1-hydroxy-2-methyl-2-(E)-butenyl 4-diphosphate reductase (dmpp), EC 1.17.1.2
   1-hydroxy-2-methyl-2-(E)-butenyl 4-diphosphate + H+ + NADPH → Dimethylallyl diphosphate + H2O + NADP+  (cytosol)
   Genes: k141_186_145

3. 1-hydroxy-2-methyl-2-(E)-butenyl 4-diphosphate reductase (ipdp), EC 1.17.1.2
   1-hydroxy-2-methyl-2-(E)-butenyl 4-diphosphate + H+ + NADPH → H2O + Isopentenyl diphosphate + NADP+  (cytosol)
   Genes: k141_186_145

4. Geranylgeranyltranstransferase, EC 2.5.1.81
   Geranylgeranyl diphosphate + Isopentenyl diphosphate → All trans Pentaprenyl diphosphate + Diphosphate  (cytosol)
   Genes: k141_120_134 or k141_122_170

5. Trans pentaprenyltranstransferase, EC 2.5.1.-
   Isopentenyl diphosphate + All trans Pentaprenyl diphosphate → All trans Hexaprenyl diphosphate + Diphosphate  (cytosol)
   Genes: k141_122_170

6. 2C-methyl-D-erythritol 2,4 cyclodiphosphate dehydratase
   2-C-methyl-D-erythritol 2,4-cyclodiphosphate + NADPH → 1-hydroxy-2-methyl-2-(E)-butenyl 4-diphosphate + H2O + NADP+  (cytosol)
   Genes: k141_2_67